32019.101 (emmamglass/PATHGENN): Pyruvate metabolism
Organism: Campylobacter fetus subsp. fetus
8 reactions and 10 genes.
The model file names no subsystems; reactions are grouped by the subsystem or pathway that their identifiers have in BiGG, VMH, KEGG or MetaCyc, so a group may be only a fragment of its pathway.
The model names genes by KEGG entries, such as sca:SCA_1047. These are probably homologs, not this organism's own genes.

- Acetylphosphate + H2O -> Phosphate + Acetate + H+ in the cytosol. Acylphosphatase (EC 3.6.1.7), encoded by sca:SCA_1047.
- (R)-S-Lactoylglutathione + H2O <-> GSH + D-Lactate + H+ in the cytosol. Glyoxalase Ii (EC 3.1.2.6), encoded by cfv:CFVI03293_1031 or mcak:MCCS_05850 or spet:CEP67_02200 or gmr:GmarT_49660.
- FAD + L-Malate <-> Oxaloacetate + FADH2 in the cytosol. (S)-Malate:(acceptor) oxidoreductase (EC 1.1.5.4), encoded by cft:CFF04554_0621.
- H2O + NAD + 2-Oxopropanal <-> NADH + Pyruvate + 2 H+ in the cytosol. Aldehyde Dehydrogenase (EC 1.2.1.22, 1.2.1.23, 1.2.1.3), encoded by cff:CFF8240_0070.
- L-Lactate + 2 Cytochrome c3+ <-> Pyruvate + 2 H+ + 2 Cytochrome c2+ in the cytosol. L-Lactate Dehydrogenase (Ferricytochrome) (EC 1.1.2.3), encoded by spiu:SPICUR_03650.
- NTP + Pyruvate <-> NDP + Phosphoenolpyruvate + H+ in the cytosol. NTP:pyruvate O2-phosphotransferase (EC 2.7.1.40), encoded by cff:CFF8240_0630.
- NADP + L-Malate <-> NADPH + CO2 + Pyruvate in the cytosol. Malate Dehydrogenase (Oxaloacetate Decarboxylating) (Nadp+) (EC 1.1.1.40), encoded by cff:CFF8240_1560.
- H2O + NAD + L-Lactaldehyde <-> NADH + 2 H+ + L-Lactate in the cytosol. (S)-lactaldehyde:NAD+ oxidoreductase (EC 1.2.1.-, 1.2.1.21, 1.2.1.22), encoded by cff:CFF8240_0070.

Genes: spiu:SPICUR_03650, sca:SCA_1047, cff:CFF8240_0630, cfv:CFVI03293_1031, mcak:MCCS_05850, spet:CEP67_02200, gmr:GmarT_49660, cft:CFF04554_0621, cff:CFF8240_0070, cff:CFF8240_1560